D-Alanine metabolism in Pseudomonas putida KT2440
Subsystem of RA3 (SystemsBioinformatics/pub-data), a genome-scale metabolic model of Pseudomonas putida KT2440. It holds 3 reactions and 7 genes.

reaction | equation | compartment | EC | gene rule | PMID
alanine racemase | L-Alanine <=> D-Alanine | system | 5.1.1.1 | PP_5269 or PP_3722 | -
D-alanine:D-alanine ligase (ADP-forming) | ATP + 2 D-Alanine <=> ADP + Orthophosphate + D-Alanyl-D-alanine | system | 6.3.2.4 | PP_1339 or PP_4346 or PP_5673 | -
D-Alanine:poly(ribitol phosphate) ligase (AMP-forming) | ATP + D-Alanine + Poly(ribitol phosphate) => Diphosphate + AMP + O-D-Alanyl-poly(ribitol phosphate) | system | 6.1.1.13 | PP_4243 or PP_4219 | -

Genes: PP_5269, PP_3722, PP_1339, PP_4346, PP_5673, PP_4243, PP_4219